Glyoxylate Metabolism in Mycobacterium tuberculosis H37Rv
Subsystem of iNJ661m_SBML_xml (wbryant/incognito), a genome-scale metabolic model of Mycobacterium tuberculosis H37Rv. It holds 9 reactions and 6 genes.

reaction | equation | compartment | EC | gene rule | PMID
ICL: Isocitrate lyase | Isocitrate -> Glyoxylate + Succinate | cytoplasm | 4.1.3.1 | (aceAa [Rv1915] and aceAb [Rv1916]) or icl1 [Rv0467] | -
GLXO1: glyoxylate oxidase | Glyoxylate + H2O + Nicotinamide-adenine-dinucleotide -> 2 H + Nicotinamide-adenine-dinucleotide-reduced + Oxalate | cytoplasm | - | - | -
OXACOAL: oxalate coa ligase | ATP + Coenzyme-A + Oxalate <-> AMP + Oxalyl-CoA + Diphosphate | cytoplasm | 6.2.1.8 | - | -
OXCDC: Oxalyl CoA decarboxylase | H + Oxalyl-CoA -> CO2 + Formyl-CoA | cytoplasm | 4.1.1.8 | oxcA [Rv0118c] | -
PGLYCP: Phosphoglycolate phosphatase | 2-Phosphoglycolate + H2O -> Glycolate + Phosphate | cytoplasm | 3.1.3.18 | Rv2233 | -
GLYCTO1: Glycolate oxidase | Glycolate + O2 -> Glyoxylate + Hydrogen-peroxide | cytoplasm | 1.1.3.15 | Rv1257c | -
GLYCTO2: Glycolate oxidase | Glycolate + Ubiquinone-8 -> Glyoxylate + Ubiquinol-8 | cytoplasm | - | Rv1257c | -
GLYCTO3: Glycolate oxidase | Glycolate + Menaquinone-8 -> Glyoxylate + Menaquinol-8 | cytoplasm | - | Rv1257c | -
GLYCTO4: Glycolate oxidase | 2-Demethylmenaquinone-8 + Glycolate -> 2-Demethylmenaquinol-8 + Glyoxylate | cytoplasm | - | Rv1257c | -